Cell Wall/Membrane/Envelope Metabolism in an organism or community that the file does not name
Subsystem of SRR9219888.asm1 (Gibbons-Lab/2021_microbiome_course_data), a genome-scale metabolic model of an organism or community that the file does not name. It holds 3 reactions and 3 genes.
The model file names no subsystems; reactions are grouped by the subsystem or pathway that their identifiers have in BiGG, VMH, KEGG or MetaCyc, so a group may be only a fragment of its pathway.

- H2O + 1D-myo-Inositol 1-phosphate -> Myo-Inositol + Phosphate in the cytosol. Myo-inositol 1-phosphatase, encoded by k141_305_12.
- N-Acetyl-D-glucosamine 1-phosphate + UTP + H+ -> Diphosphate + UDP-N-acetyl-D-glucosamine in the cytosol. UDP-N-acetylglucosamine diphosphorylase, encoded by k141_25_17.
- Phosphoenolpyruvate + UDP-N-acetyl-D-glucosamine -> Phosphate + UDP-N-acetyl-3-O-(1-carboxyvinyl)-D-glucosamine in the cytosol. UDP-N-acetylglucosamine 1-carboxyvinyltransferase, encoded by k141_81_34.